Pentose and glucuronate interconversions in Kamptonema formosum PCC 6407
Subsystem of Oscillatoria_formosa_PCC_6407_net_KBase_model (jackmeersman/ComputationalBiologyResearch), a genome-scale metabolic model of Kamptonema formosum PCC 6407. It holds 6 reactions and 6 genes.
The model file names no subsystems; reactions are grouped by the subsystem or pathway that their identifiers have in BiGG, VMH, KEGG or MetaCyc, so a group may be only a fragment of its pathway.

reaction | equation | compartment | EC | gene rule | PMID
L Arabinose aldose ketose isomerase | L-Arabinose <-> L-Ribulose | cytosol_0 | 5.3.1.4 | kb|g.32187.CDS.5904 | -
D xylose aldose ketose isomerase | Xylose <-> D-Lyxulose | cytosol_0 | 5.3.1.5 | kb|g.32187.CDS.3613 | -
UTP:alpha-D-glucose-1-phosphate uridylyltransferase | UTP + Glucose-1-phosphate <-> PPi + UDP-glucose | cytosol_0 | 2.7.7.9 | kb|g.32187.CDS.4827 | -
UDP glucose NAD 6 oxidoreductase | H2O + 2 NAD + UDP-glucose <-> 2 NADH + 3 H+ + UDPglucuronate | cytosol_0 | 1.1.1.22 | kb|g.32187.CDS.1784 | -
L-ribulose-5-phosphate 3-epimerase | L-ribulose-5-phosphate <-> L-Xylulose 5-phosphate | cytosol_0 | 5.-.-.-, 5.1.3.1, 5.1.3.22 | kb|g.32187.CDS.4424 | -
L xylulose 1 phosphate glycolaldehyde lyase glycerone phosphate forming | L-Xylulose 1-phosphate <-> Glycerone-phosphate + Glycolaldehyde | cytosol_0 | 4.1.2.19 | kb|g.32187.CDS.6061 | -